Porphyrin and chlorophyll metabolism in Yarrowia lipolytica
Subsystem of v4.1.2 (Halion1/dFBA-Y.lipo), a genome-scale metabolic model of Yarrowia lipolytica. It holds 14 reactions and 13 genes.

reaction | equation | compartment | EC | gene rule | PMID
y000081: 5-aminolevulinate synthase | H+ + L-glycine + succinyl-CoA => 5-aminolevulinate + CO2 + CoA | mitochondrion | 2.3.1.37 | YALI0C06083g | -
y000479: glutamyl-tRNA synthetase | ATP + L-glutamate + tRNA(Glu) => AMP + diphosphate + Glu-tRNA(Glu) | cytoplasm | 6.1.1.17 | YALI0E28468g | -
y000480: glutamyl-tRNA synthetase | ATP + L-glutamate + tRNA(Glu), mitchondrial => AMP + diphosphate + Glu-tRNA(Glu) | mitochondrion | 6.1.1.17 | YALI0E17919g | 7607232
y000935: porphobilinogen synthase | 2 5-aminolevulinate => H+ + 2 H2O + porphobilinogen | cytoplasm | 4.2.1.24 | YALI0F20790g | -
y000557: hydroxymethylbilane synthase | H2O + 4 porphobilinogen => 4 ammonium + preuroporphyrinogen | cytoplasm | 2.5.1.61 | YALI0F26609g | -
y001083: uroporphyrinogen-III synthase | preuroporphyrinogen => H2O + uroporphyrinogen III | cytoplasm | 4.2.1.75 | YALI0F09449g | -
y001081: uroporphyrinogen decarboxylase (uroporphyrinogen III) | 4 H+ + uroporphyrinogen III => 4 CO2 + coproporphyrinogen III | cytoplasm | 4.1.1.37 | YALI0C01716g | -
y000304: coproporphyrinogen oxidase (O2 required) | coproporphyrinogen III + 2 H+ + oxygen => 2 CO2 + 2 H2O + protoporphyrinogen | cytoplasm | 1.3.3.3 | YALI0E29975g | -
y001082: uroporphyrinogen methyltransferase | 2 S-adenosyl-L-methionine + uroporphyrinogen III => H+ + precorrin-2 + 2 S-adenosyl-L-homocysteine | cytoplasm | 2.1.1.107 | YALI0A01133g | -
y000998: sirohydrochlorin dehydrogenase | NAD + precorrin-2 => H+ + NADH + sirohydrochlorin | cytoplasm | 1.3.1.76, 4.99.1.4 | YALI0E11385g | 11980703
y000999: sirohydrochlorin ferrochetalase | iron + sirohydrochlorin => 3 H+ + siroheme | cytoplasm | 1.3.1.76, 4.99.1.4 | YALI0E11385g | 11980703
y000942: protoporphyrinogen oxidase | 3 oxygen + 2 protoporphyrinogen => 6 H2O + 2 protoporphyrin | mitochondrion | 1.3.3.4 | YALI0D23331g | -
y000436: ferrochelatase | iron + protoporphyrin => ferroheme b + 2 H+ | mitochondrion | 4.99.1.1 | YALI0F19470g | -
y000531: Heme O synthase | farnesyl diphosphate + ferroheme b + H2O => diphosphate + heme o | mitochondrion | 2.5.1.- | YALI0F23727g | 11788607

Genes: YALI0C06083g, YALI0E29975g, YALI0F19470g, YALI0E28468g, YALI0E17919g, YALI0F23727g, YALI0F26609g, YALI0F20790g, YALI0D23331g, YALI0E11385g, YALI0C01716g, YALI0A01133g, YALI0F09449g